tRNA Charging in Escherichia coli str. K-12 substr. MG1655
Subsystem of glycaerobicNH4 (SBRG/MetPath), a genome-scale metabolic model of Escherichia coli str. K-12 substr. MG1655. It holds 22 reactions and 24 genes.

- L-Alanine + ATP + TRNA(Ala) => L-Alanyl-tRNA(Ala) + AMP + Diphosphate in the cytosol. Alanyl-tRNA synthetase (EC 6.1.1.7), encoded by alaS [b2697].
- L-Arginine + ATP + TRNA(Arg) => AMP + L-Arginyl-tRNA(Arg) + Diphosphate in the cytosol. Arginyl-tRNA synthetase (EC 6.1.1.19), encoded by argS [b1876].
- L-Asparagine + ATP + TRNA(Asn) => AMP + L-Asparaginyl-tRNA(Asn) + Diphosphate in the cytosol. Asparaginyl-tRNA synthetase (EC 6.1.1.22), encoded by asnS [b0930].
- L-Aspartate + ATP + TRNA(Asp) => AMP + L-Aspartyl-tRNA(Asp) + Diphosphate in the cytosol. Aspartyl-tRNA synthetase (EC 6.1.1.12, 6.1.1.23), encoded by aspS [b1866].
- ATP + L-Cysteine + TRNA(Cys) => AMP + L-Cysteinyl-tRNA(Cys) + Diphosphate in the cytosol. Cysteinyl-tRNA synthetase (EC 6.1.1.15, 6.1.1.16), encoded by cysS [b0526].
- ATP + L-Glutamine + TRNA(Gln) => AMP + L-Glutaminyl-tRNA(Gln) + Diphosphate in the cytosol. Glutaminyl-tRNA synthetase (EC 6.1.1.18), encoded by glnS [b0680].
- ATP + Glycine + TRNA(Gly) => AMP + Glycyl-tRNA(Gly) + Diphosphate in the cytosol. Glycyl-tRNA synthetase (EC 6.1.1.14), encoded by glyS [b3559] and glyQ [b3560].
- ATP + L-Histidine + TRNA(His) => AMP + L-Histidyl-tRNA(His) + Diphosphate in the cytosol. Histidyl-tRNA synthetase (EC 6.1.1.21), encoded by hisS [b2514].
- ATP + L-Isoleucine + TRNA(Ile) => AMP + L-Isoleucyl-tRNA(Ile) + Diphosphate in the cytosol. Isoleucyl-tRNA synthetase (EC 6.1.1.5), encoded by ileS [b0026].
- ATP + L-Leucine + TRNA(Leu) => AMP + L-Leucyl-tRNA(Leu) + Diphosphate in the cytosol. Leucyl-tRNA synthetase (EC 6.1.1.4), encoded by leuS [b0642].
- ATP + L-Lysine + TRNA(Lys) => AMP + L-Lysine-tRNA (Lys) + Diphosphate in the cytosol. Lysyl-tRNA synthetase (EC 6.1.1.6), encoded by lysU [b4129] or lysS [b2890].
- ATP + L-Methionine + TRNA(Met) => AMP + L-Methionyl-tRNA (Met) + Diphosphate in the cytosol. Methionyl-tRNA synthetase (EC 6.1.1.10), encoded by metG [b2114].
- 10-Formyltetrahydrofolate + L-Methionyl-tRNA (Met) => N-Formylmethionyl-tRNA + H+ + 5,6,7,8-Tetrahydrofolate in the cytosol. Methionyl-tRNA formyltransferase (EC 2.1.2.9), encoded by fmt [b3288].
- ATP + L-Phenylalanine + TRNA(Phe) => AMP + L-Phenylalanyl-tRNA(Phe) + Diphosphate in the cytosol. Phenylalanyl-tRNA synthetase (EC 6.1.1.20), encoded by pheT [b1713] and pheS [b1714].
- ATP + L-Proline + TRNA(Pro) => AMP + Diphosphate + L-Prolyl-tRNA(Pro) in the cytosol. Prolyl-tRNA synthetase (EC 6.1.1.15), encoded by proS [b0194].
- ATP + L-Serine + TRNA(Ser) => AMP + Diphosphate + L-Seryl-tRNA(Ser) in the cytosol. Seryl-tRNA synthetase (EC 6.1.1.11), encoded by serS [b0893].
- ATP + L-Serine + TRNA(SeCys) => AMP + Diphosphate + L-Seryl-tRNA(Sec) in the cytosol. Seryl-tRNA synthetase (selenocystein) (EC 6.1.1.11), encoded by serS [b0893].
- Selenophosphate + L-Seryl-tRNA(Sec) => H+ + Phosphate + L-Selenocysteinyl-tRNA(Sec) in the cytosol. Selenocysteine synthase (EC 2.9.1.1), encoded by selA [b3591].
- ATP + L-Threonine + TRNA(Thr) => AMP + Diphosphate + L-Threonyl-tRNA(Thr) in the cytosol. Threonyl-tRNA synthetase (EC 6.1.1.3), encoded by thrS [b1719].
- ATP + TRNA(Trp) + L-Tryptophan => AMP + Diphosphate + L-Tryptophanyl-tRNA(Trp) in the cytosol. Tryptophanyl-tRNA synthetase (EC 6.1.1.2), encoded by trpS [b3384].
- ATP + TRNA(Tyr) + L-Tyrosine => AMP + Diphosphate + L-Tyrosyl-tRNA(Tyr) in the cytosol. Tyrosyl-tRNA synthetase (EC 6.1.1.1), encoded by tyrS [b1637].
- ATP + TRNA(Val) + L-Valine => AMP + Diphosphate + L-Valyl-tRNA(Val) in the cytosol. Valyl-tRNA synthetase (EC 6.1.1.9), encoded by valS [b4258].

Genes: alaS, argS, asnS, aspS, cysS, fmt, glnS, glyS, glyQ, hisS, ileS, leuS, lysU, lysS, metG, pheT, pheS, proS, selA, serS, thrS, trpS, tyrS, valS